De Novo Triacylglycerol Biosynthesis TG(i-15:0/i-15:0/20:3(5Z,8Z,11Z)) (SMP0085599, PW086618)

Organism: Caenorhabditis elegans
Category: Metabolite Pathway / Metabolic

Description:
A triglyceride (TG, triacylglycerol, TAG, or triacylglyceride) is an ester derived from glycerol and three fatty acids. Triglycerides are the main constituents of body fat in humans and other animals, as well as vegetable fat (Wikipedia). De novo biosynthesis of triglycerides is also known as the phosphatidic acid pathway. All membrane-localized enzymes are coloured dark green in the image. First, dihydroxyacetone phosphate (or glycerone phosphate) from glycolysis is used by the cytoplasmic enzyme glycerol-3-phosphate dehydrogenase [NAD(+)] to synthesize sn-glycerol 3-phosphate. Second, the mitochondrial outer membrane enzyme glycerol-3-phosphate acyltransferase esterifies an acyl-group to the sn-1 position of sn-glycerol 3-phosphate to form 1-acyl-sn-glycerol 3-phosphate (lysophosphatidic acid or LPA). The next three steps are localized to the endoplasmic reticulum membrane. The enzyme 1-acyl-sn-glycerol-3-phosphate acyltransferase converts LPA into phosphatidic acid (1,2-diacyl-sn-glycerol 3-phosphate) by esterifying an acyl-group to the sn-2 position of the glycerol backbone. Next, phosphatidate phosphatase catalyzes the conversion of phosphatidic acid into diacylglycerol. Last, the enzyme diacylglycerol O-acyltransferase synthesizes triacylglycerol from diacylglycerol and a fatty acyl-CoA.

Proteins:
Probable glycerol-3-phosphate dehydrogenase 2 (gpdh-2, P34517); O-acyltransferase (mboa-2, Q9NCE1); LiPIN (Mammalian lipodystrophy associated) homolog (lpin-1, Q9XXT5); Putative 1-acyl-sn-glycerol-3-phosphate acyltransferase acl-1 (acl-1, Q93841); Probable glycerol-3-phosphate acyltransferase, mitochondrial (acl-6, Q22949)

Metabolites:
Coenzyme A; DG(i-15:0/i-15:0/0:0); Dihydroxyacetone phosphate; Glycerol 3-phosphate; Hydrogen Ion; Isopentadecanoyl-CoA; LPA(i-15:0/0:0); Meadoyl-CoA; NAD; NADH; PA(i-15:0/i-15:0); Phosphate; TG(i-15:0/i-15:0/20:3(5Z,8Z,11Z)); Water

Steps:
1. NADH + Dihydroxyacetone phosphate + Hydrogen Ion => NAD + Glycerol 3-phosphate; catalysed by Glycerol-3-phosphate dehydrogenase [NAD(+)], cytoplasmic (gpdh-2)
2. Isopentadecanoyl-CoA + Glycerol 3-phosphate => Coenzyme A + LPA(i-15:0/0:0); catalysed by Probable glycerol-3-phosphate acyltransferase, mitochondrial (acl-6)
3. Transport: LPA(i-15:0/0:0) [Mitochondrial Outer Membrane] => LPA(i-15:0/0:0) [Endoplasmic Reticulum Membrane]
4. LPA(i-15:0/0:0) + Isopentadecanoyl-CoA => Coenzyme A + PA(i-15:0/i-15:0); catalysed by Putative 1-acyl-sn-glycerol-3-phosphate acyltransferase acl-1 (acl-1)
5. Water + PA(i-15:0/i-15:0) => DG(i-15:0/i-15:0/0:0) + Phosphate; catalysed by LiPIN (Mammalian lipodystrophy associated) homolog (lpin-1)
6. DG(i-15:0/i-15:0/0:0) + Meadoyl-CoA => Coenzyme A + TG(i-15:0/i-15:0/20:3(5Z,8Z,11Z)); catalysed by O-acyltransferase (mboa-2)

Linked pathways:
Glycolysis via Dihydroxyacetone phosphate

References:
PMID 8944226, PMID 28978773, PMID 26121959, PMID 7906398, PMID 9851916, PMID 11171173